EMBL GEMs Sporobacter termitidis DSM 10068: Alternate Carbon Metabolism
Organism: Sporobacter termitidis DSM 10068
68 reactions and 62 genes.
The model file names no subsystems; reactions are grouped by the subsystem or pathway that their identifiers have in BiGG, VMH, KEGG or MetaCyc, so a group may be only a fragment of its pathway.

1. S-Propane-1,2-diol facilitated transport (12PPDt)
   (S)-Propane-1,2-diol [extracellular space] ⇌ (S)-Propane-1,2-diol [cytosol]

2. Lacaldehyde reductase (S-propane-1,2-diol forming) (LCARS), EC 1.1.1.77
   H+ + L-Lactaldehyde + NADH ⇌ (S)-Propane-1,2-diol + NAD+  (cytosol)
   Genes: WP_073079640.1

3. 5-dehydro-D-gluconate reductase (5DGLCNR), EC 1.1.1.69
   5-Dehydro-D-gluconate + H+ + NADPH ⇌ D-Gluconate + NADP+  (cytosol)
   Genes: WP_073075615.1 or WP_073080071.1

4. Acetyl-CoA:acetoacetyl-CoA transferase (ACACCT), EC 2.8.3.8
   Acetoacetate + Acetyl-CoA → Acetoacetyl-CoA + Acetate  (cytosol)
   Genes: WP_073076336.1 and WP_073082766.1

5. Alcohol dehydrogenase (glycerol) (ALCD19), EC 1.1.1.72
   D-Glyceraldehyde + H+ + NADH ⇌ Glycerol + NAD+  (cytosol)
   Genes: WP_073079640.1 or WP_073079862.1

6. Glycerol dehydrogenase (GLYCDx), EC 1.1.1.6
   Glycerol + NAD+ → Dihydroxyacetone + H+ + NADH  (cytosol)
   Genes: WP_073082983.1

7. Glycerol kinase (GLYK), EC 2.7.1.30
   ATP + Glycerol → ADP + Glycerol 3-phosphate + H+  (cytosol)
   Genes: WP_073080313.1

8. Glycerol-3-phosphate dehydrogenase (NADP) (G3PD2), EC 1.1.1.94
   Glycerol 3-phosphate + NADP+ ⇌ Dihydroxyacetone phosphate + H+ + NADPH  (cytosol)
   Genes: WP_073077645.1

9. Tagatose-bisphosphate aldolase (TGBPA), EC 4.1.2.40
   D-Tagatose 1,6-biphosphate ⇌ Dihydroxyacetone phosphate + Glyceraldehyde 3-phosphate  (cytosol)

10. Alcohol dehydrogenase (butanol) (ALCD4), EC 1.1.1, 1.1.1.-
   NAD+ + Butanol ⇌ Butanal + H+ + NADH  (cytosol)
   Genes: WP_073079640.1 or WP_073080181.1

11. Aldehyde dehydrogenase (butanal, NAD) (ALDD4)
   Butanal + H2O + NAD+ → Butyrate (n-C4:0) + 2 H+ + NADH  (cytosol)
   Genes: WP_073080860.1

12. Acetyl-CoA:butyrate-CoA transferase (BUTCT), EC 2.8.3.8
   Acetyl-CoA + Butyrate (n-C4:0) → Acetate + Butanoyl-CoA  (cytosol)
   Genes: WP_073076336.1 and WP_073082766.1

13. Aldehyde dehydrogenase (phenylacetaldehyde, NAD) (ALDD19xr), EC 1.2.1.5
   H2O + NAD+ + Phenylacetaldehyde ⇌ 2 H+ + NADH + Phenylacetic acid  (cytosol)
   Genes: WP_084726536.1

14. Phenylacetate-CoA ligase (PACCOAL), EC 6.2.1.30
   ATP + CoA + Phenylacetic acid → AMP + Phenylacetyl-CoA + Diphosphate  (cytosol)
   Genes: WP_073076241.1 or WP_084726211.1

15. Allantoate amidohydrolase (ALLTAMH), EC 3.5.3.9
   Allantoate + 2 H+ + 2 H2O → CO2 + 2 Ammonium + (-)-Ureidoglycolate  (cytosol)

16. N-acetyl-D-mannosamine kinase (AMANK), EC 2.7.1.60
   N-Acetyl-D-mannosamine + ATP → N-Acetyl-D-mannosamine 6-phosphate + ADP + H+  (cytosol)
   Genes: WP_073077331.1

17. N-acetylmannosamine 6-phosphate epimerase (AMANAPEr), EC 5.1.3.9
   N-Acetyl-D-mannosamine 6-phosphate ⇌ N-Acetyl-D-glucosamine 6-phosphate  (cytosol)

18. L-fucose isomerase (ARABDI), EC 5.3.1.3
   D Arabinose ⇌ D-Ribulose  (cytosol)
   Genes: WP_073081097.1

19. Arginine deiminase (ARGDr), EC 3.5.3.6
   L-Arginine + H2O → L-Citrulline + Ammonium  (cytosol)
   Genes: WP_073077000.1 or WP_084726337.1

20. 3,5-cyclic-nucleotide phosphodiesterase (CDGUNPD)
   H2O + Cyclic diguanosine monophosphate → H+ + 5-Phosphoguanylyl(3->5)guanosine  (cytosol)
   Genes: WP_073076669.1 or WP_073078299.1 or WP_073079725.1 or WP_073080530.1 or WP_073082566.1 or WP_084726154.1 or WP_084726373.1 or WP_084726445.1

21. 2,4-dihydroxyhept-2-ene-1,7-dioic acid aldolase (DHEDAA), EC 4.1.2.52
   2,4-Dihydroxyhept-2-enedioate → Pyruvate + Succinic semialdehyde  (cytosol)

22. Methylisocitrate lyase (MCITL2), EC 4.1.3.30
   Methylisocitrate ⇌ Pyruvate + Succinate  (cytosol)
   Genes: WP_073080059.1

23. A-galactosidase (melibiose) (GALS3), EC 3.2.1.22
   H2O + Melibiose → D-Galactose + D-Glucose  (cytosol)

24. Galactokinase (GALKr), EC 2.7.1.6
   ATP + D-Galactose ⇌ ADP + Alpha-D-Galactose 1-phosphate + H+  (cytosol)

25. UDPglucose--hexose-1-phosphate uridylyltransferase (UGLT), EC 2.7.7.12
   Alpha-D-Galactose 1-phosphate + UDPglucose ⇌ D-Glucose 1-phosphate + UDPgalactose  (cytosol)

26. Maltodextrin phosphorylase (maltopentaose) (MLTP1), EC 2.4.1.1
   Maltopentaose + Phosphate ⇌ D-Glucose 1-phosphate + Maltotetraose  (cytosol)

27. Maltodextrin phosphorylase (maltohexaose) (MLTP2), EC 2.4.1.1
   Maltohexaose + Phosphate ⇌ D-Glucose 1-phosphate + Maltopentaose  (cytosol)

28. Maltodextrin phosphorylase (maltoheptaose) (MLTP3), EC 2.4.1.1
   Maltoheptaose + Phosphate ⇌ D-Glucose 1-phosphate + Maltohexaose  (cytosol)

29. Phosphoglucomutase (PGMT), EC 5.4.2.5
   D-Glucose 1-phosphate ⇌ D-Glucose 6-phosphate  (cytosol)
   Genes: WP_073075936.1 or WP_073076046.1 or WP_073079038.1 or WP_073080374.1

30. Amylomaltase (maltohexaose) (AMALT4), EC 2.4.1.25
   Maltose + Maltohexaose → D-Glucose + Maltoheptaose  (cytosol)
   Genes: WP_073079892.1

31. Amylomaltase (maltopentaose) (AMALT3), EC 2.4.1.25
   Maltose + Maltopentaose → D-Glucose + Maltohexaose  (cytosol)
   Genes: WP_073079892.1

32. Amylomaltase (maltotetraose) (AMALT2), EC 2.4.1.25
   Maltose + Maltotetraose → D-Glucose + Maltopentaose  (cytosol)
   Genes: WP_073079892.1

33. Maltodextrin glucosidase (maltotetraose) (MLTG2)
   H2O + Maltotetraose → D-Glucose + Maltotriose  (cytosol)

34. Amylomaltase (maltotriose) (AMALT1), EC 2.4.1.25
   Maltose + Maltotriose → D-Glucose + Maltotetraose  (cytosol)
   Genes: WP_073079892.1

35. UDPglucose 4-epimerase (UDPG4E), EC 5.1.3.2
   UDPglucose ⇌ UDPgalactose  (cytosol)
   Genes: WP_073075734.1 or WP_073075970.1 or WP_073080322.1

36. Galactitol-1-phosphate dehydrogenase (GLTPD), EC 1.1.1.251, 1.1.1.
   Galactitol 1-phosphate + NAD+ ⇌ H+ + NADH + D-Tagatose 6-phosphate  (cytosol)
   Genes: WP_073080067.1

37. Phosphofructokinase (PFK_2), EC 2.7.1.56
   ATP + D-Tagatose 6-phosphate → ADP + H+ + D-Tagatose 1,6-biphosphate  (cytosol)
   Genes: WP_073075616.1 or WP_073075754.1

38. Hexokinase (D-mannose:ATP) (HEX4), EC 2.7.1.7
   ATP + D-Mannose → ADP + H+ + D-Mannose 6-phosphate  (cytosol)
   Genes: WP_084726501.1

39. Mannose-6-phosphate isomerase (MAN6PI), EC 5.3.1.8
   D-Mannose 6-phosphate ⇌ D-Fructose 6-phosphate  (cytosol)

40. Phosphomannomutase (PMANM), EC 5.4.2.8
   D-Mannose 1-phosphate ⇌ D-Mannose 6-phosphate  (cytosol)
   Genes: WP_073076125.1 or WP_084726423.1

41. Hexokinase (D-fructose:ATP) (HEX7), EC 2.7.1.4
   ATP + D-Fructose → ADP + D-Fructose 6-phosphate + H+  (cytosol)
   Genes: WP_073079740.1 or WP_084726501.1

42. Hydroxypyruvate isomerase (HPYRI), EC 5.3.1.22
   Hydroxypyruvate ⇌ 2-Hydroxy-3-oxopropanoate  (cytosol)

43. Tartronate semialdehyde reductase (TRSARr), EC 1.1.1.60
   2-Hydroxy-3-oxopropanoate + H+ + NADH ⇌ (R)-Glycerate + NAD+  (cytosol)

44. Hydroxypyruvate reductase (NADH) (HPYRRx), EC 1.1.1.81
   H+ + Hydroxypyruvate + NADH → (R)-Glycerate + NAD+  (cytosol)
   Genes: WP_073080074.1

45. Acetyl-CoA:hexanoate-CoA transferase (HXCT), EC 2.8.3.8
   Acetyl-CoA + Hexanoate (n-C6:0) → Acetate + Hexanoyl-CoA (n-C6:0CoA)  (cytosol)
   Genes: WP_073076336.1 and WP_073082766.1

46. L-idonate 5-dehydrogenase (IDOND), EC 1.1.1.366
   5-Dehydro-D-gluconate + H+ + NADH ⇌ L-Idonate + NAD+  (cytosol)

47. Lactaldehyde dehydrogenase (LCADi), EC 1.2.1.22
   H2O + L-Lactaldehyde + NAD+ → 2 H+ + L-Lactate + NADH  (cytosol)
   Genes: WP_073079862.1 or WP_073080181.1 or WP_073080860.1

48. Methylmalonyl-CoA decarboxylase (MMCD), EC 4.1.1.9
   H+ + (S)-Methylmalonyl-CoA → CO2 + Propanoyl-CoA  (cytosol)

49. 2-methylcitrate synthase (MCITS), EC 2.3.3.5
   H2O + Oxaloacetate + Propanoyl-CoA → 2-Methylcitrate + CoA + H+  (cytosol)
   Genes: WP_073075731.1

50. Pyruvate synthase (POR3b)
   2-Oxobutanoate + CoA + Ferredoxin (oxidized form 4:2) ⇌ CO2 + H+ + Propanoyl-CoA + Ferredoxin (reduced form 4:2)  (cytosol)
   Genes: WP_073081345.1 and WP_073081349.1 and WP_073081353.1 and WP_073081357.1

51. 4-methyl-2-oxopentaoate dehydrogenase (ferredoxin) (VOR1b)
   4-Methyl-2-oxopentanoate + CoA + Ferredoxin (oxidized form 4:2) ⇌ CO2 + H+ + Isovaleryl-CoA + Ferredoxin (reduced form 4:2)  (cytosol)
   Genes: WP_073081345.1 and WP_073081349.1 and WP_073081353.1 and WP_073081357.1

52. 3-methyl-2-oxobutanoate dehydrogenase (ferredoxin) (VOR2b)
   3-Methyl-2-oxobutanoate + CoA + Ferredoxin (oxidized form 4:2) ⇌ CO2 + H+ + Isobutyryl-CoA + Ferredoxin (reduced form 4:2)  (cytosol)
   Genes: WP_073081345.1 and WP_073081349.1 and WP_073081353.1 and WP_073081357.1

53. 3-methyl-2-oxopentanoate dehydrogenase (ferredoxin) (VOR3b)
   (S)-3-Methyl-2-oxopentanoate + CoA + Ferredoxin (oxidized form 4:2) ⇌ CO2 + H+ + 2-Methylbutanoyl-CoA + Ferredoxin (reduced form 4:2)  (cytosol)
   Genes: WP_073081345.1 and WP_073081349.1 and WP_073081353.1 and WP_073081357.1

54. Phosphate acetyltransferase (PTA2), EC 2.3.1.8
   Phosphate + Propanoyl-CoA → CoA + Propanoyl phosphate  (cytosol)

55. Propionate kinase (PPAKr), EC 2.7.2.15
   ADP + Propanoyl phosphate ⇌ ATP + Propionate (n-C3:0)  (cytosol)
   Genes: WP_073079109.1

56. 2-Oxobutanoate formate lyase (OBTFL), EC 2.3.1.54
   2-Oxobutanoate + CoA → Formate + Propanoyl-CoA  (cytosol)
   Genes: (WP_073078218.1 and WP_073082124.1) or (WP_073082124.1 and WP_084726426.1)

57. Formyl-CoA Transferase (FORCT), EC 2.8.3.16
   Formyl-CoA + Oxalate ⇌ Formate + Oxalyl-CoA  (cytosol)
   Genes: WP_073082086.1

58. Oxalyl-CoA decarboxylase (OXCDC), EC 4.1.1.8
   H+ + Oxalyl-CoA → CO2 + Formyl-CoA  (cytosol)

59. Phosphoglycolate phosphatase (PGLYCP), EC 3.1.3.18
   2-Phosphoglycolate + H2O → Glycolate + Phosphate  (cytosol)
   Genes: WP_073075748.1 or WP_073078841.1 or WP_073079038.1 or WP_084726597.1

60. Phosphopentomutase 2 (deoxyribose) (PPM2), EC 5.4.2.7
   2-Deoxy-D-ribose 1-phosphate ⇌ 2-Deoxy-D-ribose 5-phosphate  (cytosol)

61. Deoxyribose-phosphate aldolase (DRPA), EC 4.1.2.4
   2-Deoxy-D-ribose 5-phosphate → Acetaldehyde + Glyceraldehyde 3-phosphate  (cytosol)
   Genes: WP_073078261.1

62. Aldehyde dehydrogenase (acetaldehyde, NAD) (ALDD2x), EC 1.2.1.5
   Acetaldehyde + H2O + NAD+ → Acetate + 2 H+ + NADH  (cytosol)
   Genes: WP_073080860.1 or WP_084726536.1 or (WP_073076808.1 and WP_073080860.1)

63. Ribokinase (RBK), EC 2.7.1.15
   ATP + D-Ribose → ADP + H+ + Alpha-D-Ribose 5-phosphate  (cytosol)
   Genes: WP_073076820.1

64. Xylose isomerase (XYLI1), EC 5.3.1.5
   D-Xylose ⇌ D-Xylulose  (cytosol)

65. Xylulokinase (XYLK), EC 2.7.1.17
   ATP + D-Xylulose → ADP + H+ + D-Xylulose 5-phosphate  (cytosol)
   Genes: WP_073077880.1 or WP_073082682.1

66. L-ribulose-phosphate 4-epimerase (RBP4E), EC 5.1.3.4
   L-Ribulose 5-phosphate ⇌ D-Xylulose 5-phosphate  (cytosol)
   Genes: WP_073079009.1

67. L-xylulokinase (XYLK2), EC 2.7.1.53
   ATP + L-Xylulose → ADP + H+ + L-Xylulose 5-phosphate  (cytosol)
   Genes: WP_073077880.1

68. L-xylulose 5-phosphate 3-epimerase (X5PL3E), EC 5.1.3.22
   L-Xylulose 5-phosphate → L-Ribulose 5-phosphate  (cytosol)

Genes: WP_073075615.1, WP_073080071.1, WP_073076336.1, WP_073082766.1, WP_073079640.1, WP_073079862.1, WP_073080181.1, WP_084726536.1, WP_073080860.1, WP_073076808.1, WP_073079892.1, WP_073077331.1, WP_073081097.1, WP_073077000.1, WP_084726337.1, WP_073076669.1, WP_073078299.1, WP_073079725.1, WP_073080530.1, WP_073082566.1, WP_084726154.1, WP_084726373.1, WP_084726445.1, WP_073078261.1, WP_073082086.1, WP_073077645.1, WP_073080067.1, WP_073082983.1, WP_073080313.1, WP_084726501.1, WP_073079740.1, WP_073080074.1, WP_073080059.1, WP_073075731.1, WP_073078218.1, WP_073082124.1, WP_084726426.1, WP_073076241.1, WP_084726211.1, WP_073075616.1, WP_073075754.1, WP_073075748.1, WP_073078841.1, WP_073079038.1, WP_084726597.1, WP_073075936.1, WP_073076046.1, WP_073080374.1, WP_073076125.1, WP_084726423.1, WP_073081345.1, WP_073081349.1, WP_073081353.1, WP_073081357.1, WP_073079109.1, WP_073076820.1, WP_073079009.1, WP_073075734.1, WP_073075970.1, WP_073080322.1, WP_073077880.1, WP_073082682.1